Xenobiotics metabolism in Helicobacter pylori Shi470
Subsystem of AGORA2 Helicobacter pylori Shi470, a genome-scale metabolic model of Helicobacter pylori Shi470, version 2.01. It holds 18 reactions and 9 genes.
Reactions are grouped by the subsystem they have in other AGORA2 strains.

1. alcophosphamide:NAD+ oxidoreductase
   Aldophosphamide + H+ + NADH ⇌ Alcophosphamide + NAD+  (cytoplasm)
   Genes: HPSH_RS05365

2. 2-carboxybenzaldehyde dehydrogenase
   H2O + NAD+ + o-Formylbenzoic acid ⇌ 2 H+ + NADH + Phthalate  (cytoplasm)
   Genes: HPSH_RS05785 or WP_000860909.1

3. cis-3-Chloro-2-propene-1-ol:NAD+ oxidoreductase
   cis-3-Chloro-2-propene-1-ol + NAD+ ⇌ cis-3-Chloroallyl aldehyde + H+ + NADH  (cytoplasm)
   Genes: HPSH_RS05365

4. 5-deoxy-5-fluorocytidine aminohydrolase
   5-Deoxy-5-fluorocytidine + H2O + H+ ⇌ 5-Deoxy-5-fluorouridine + Ammonium  (cytoplasm)
   Genes: HPSH_RS03805

5. formaldehyde:NAD+ oxidoreductase (mycothiol-formylating)
   formaldehyde + Mycothiol + NAD+ ⇌ H+ + NADH + S-Formylmycothiol  (cytoplasm)
   Genes: WP_000860909.1 or HPSH_RS05785

6. ATP:guanidinoethyyl-methyl-phosphate phosphotransferase
   ATP + Guanidinoethyl methyl phosphate ⇌ ADP + H+ + N-Phosphoguanidinoethyl methyl phosphate  (cytoplasm)
   Genes: HPSH_RS02160

7. Trichloroethanol:NAD+ Oxidoreductase, EC 1.1.1.1
   Chloral Hydrate + H+ + NADH → Trichloroethanol + H2O + NAD+  (cytoplasm)
   Genes: HPSH_RS05365
   KEGG R07105

8. 4-Hydroxymethylsalicylaldehyde: NAD+ Oxidoreductase
   2-Hydroxy-4-hydroxymethyl-benzaldehyde + H2O + NAD+ ⇌ 4-Hydroxymethylsalicylate + 2 H+ + NADH  (cytoplasm)
   Genes: WP_000860909.1 or HPSH_RS05785

9. 1-Hydroxy-2-naphthaldehyde: NAD+ Oxidoreductase
   1-Hydroxy-2-naphthaldehyde + H2O + NAD+ ⇌ 1-Hydroxy-2-naphthoate + 2 H+ + NADH  (cytoplasm)
   Genes: WP_000860909.1 or HPSH_RS05785

10. 4-hydroxy-5-phenyltetrahydro-1,3-oxazin-2-one:NAD+ oxidoreductase
   4-Hydroxy-5-phenyltetrahydro-1,3-oxazin-2-one + NAD+ ⇌ 5-Phenyl-1,3-oxazinane-2,4-dione + H+ + NADH  (cytoplasm)
   Genes: HPSH_RS05365

11. ATP:5-methyldeoxycytidine-5-phosphate phosphotransferase
   ATP + Deoxy-5-methylcytidylate ⇌ 5-Methyldeoxycytidine diphosphate + ADP  (cytoplasm)
   Genes: WP_001148049.1

12. 3-Methylsalicylaldehyde: NAD+ Oxidoreductase
   H2O + 2-Hydroxy-3-methylbenzaldehyde + NAD+ ⇌ 3-Methylsalicylate + 2 H+ + NADH  (cytoplasm)
   Genes: HPSH_RS05785 or WP_000860909.1

13. 1-Naphthaldehyde: NAD+ Oxidoreductase
   1-Naphthaldehyde + H2O + NAD+ ⇌ alpha-Naphthoic acid + 2 H+ + NADH  (cytoplasm)
   Genes: WP_000860909.1 or HPSH_RS05785

14. 2-Naphthaldehyde: NAD+ Oxidoreductase
   2-Naphthaldehyde + H2O + NAD+ ⇌ beta-Naphthoic acid + 2 H+ + NADH  (cytoplasm)
   Genes: HPSH_RS05785 or WP_000860909.1

15. 2-phenyl-1,3-propanediol monocarbamate:NAD+ oxidoreductase
   2-Phenyl-1,3-propanediol monocarbamate + NAD+ ⇌ 3-Carbamoyl-2-phenylpropionaldehyde + H+ + NADH  (cytoplasm)
   Genes: HPSH_RS05365

16. trans-3-Chloro-2-propene-1-ol:NAD+ oxidoreductase
   NAD+ + trans-3-Chloro-2-propene-1-ol ⇌ H+ + NADH + trans-3-Chloroallyl aldehyde  (cytoplasm)
   Genes: HPSH_RS05365

17. 6-thioinosine 5-monophosphate:NAD+ oxidoreductase
   6-Thioinosine 5-monophosphate + H2O + NAD+ ⇌ 6-Thioxanthine 5-monophosphate + H+ + NADH  (cytoplasm)
   Genes: WP_001221745.1

18. ATP:viomycin O-phosphotransferase
   ATP + Viomycin ⇌ ADP + H+ + O-Phosphoviomycin  (cytoplasm)
   Genes: HPSH_RS03210 or WP_001279245.1

Genes: HPSH_RS05365, HPSH_RS05785, WP_000860909.1, HPSH_RS03805, HPSH_RS02160, WP_001148049.1, WP_001221745.1, HPSH_RS03210, WP_001279245.1